Exchange and demand reactions in Muricauda lutaonensis CC HSB 11
Subsystem of EMBL GEMs Muricauda lutaonensis CC HSB 11, a genome-scale metabolic model of Muricauda lutaonensis CC HSB 11. It holds 132 reactions.

Boundary reactions, extracellular space, both ways: D-Glucose; H2O; H+; Bicarbonate; L-Leucine; 3-Methylbutanoic acid; 4-Hydroxybenzaldehyde; 4-Hydroxybenzoate; L-Alanine; Chloride; 5-Dehydro-D-gluconate; L-Arabinose; L Arabinitol; Acetoacetate; Acetaldehyde; Acetate; Choline; Phosphate; Adenosine; Ammonium; L-Malate; D-Alanyl-D-alanine; L-Asparagine; D-Alanine; L-Glutamine; Glycine; Cys-Gly; Maltose; Amylose (n=300 repeat units, alpha-1,4-glc); D Arabinose; Fe3+; L-Lysine; Arsenite; Arsenate; Potassium; L-Proline; Methanol; Butyrate (n-C4:0); Benzaldehyde; Benzoate; Calcium; Cellulose (n=4 repeating units); Choline sulfate; Citrate; Magnesium; Mn2+; Co2+; Zinc; Succinate; Formate; CO2; Cu2+; Cu+; O2; L-Glutamate; Cytidine; Deoxyadenosine; Decanoate (n-C10:0); Deoxycytidine; Dimethyl sulfide; Dimethyl sulfoxide; D-Serine; Deoxyuridine; Celluose (n=500 repeating units, beta-1,4 glc); Ethanolamine; Ethanol; H2; Fe2+; D-Fructose; Sn-Glycero-3-phosphoethanolamine; D-Galactose; Galactitol; Reduced glutathione; D-Gluconate; D-Glucuronate; Beta-1,3/1,4-glucan (Barley, n=1500, Glc beta1->3,4 Glc); Beta-1,3/1,4-glucan (Barley, n=6, Glc beta1->3,4 Glc); Beta-1,3/1,4-glucan (Barley, n=4, Glc beta1->3,4 Glc); D-Glyceraldehyde; Glycolate; Glycogen (n=1500 repeat units) (glc alpha 1,4/6 glc); Glycerol; 4-Amino-4-deoxy-L-arabinose modified core oligosaccharide lipid A (G. metallireducens, variant 1); 4-Amino-4-deoxy-L-arabinose modified core oligosaccharide lipid A (G. metallireducens, variant 2); Guanine; Hydrogen sulfide; 4-Hydroxyphenylacetate; Hypoxanthine; Isobutyrate; L-Idonate; L-Isoleucine; Myo-Inositol; KDO(2)-lipid IV(A); Lactose; KDO(2)-lipid (A); L-Lactate; Laminaribiose; Laminarin (n=30 repeat units, beta -1,3 glc); Undecaprenyl diphosphate; NMN; Nitrite; N Ribosylnicotinamide C11H15N2O5; Nitrate; Uridine; Undecaprenyl diphosphate galactose-rhamnose-mannose-abequose-acetyl; Octanoate (n-C8:0); Propionate (n-C3:0); Pyridoxine; Pyruvate; Sulfate; Urate; L-Valine; Urea; Salmochelin-S4-Fe-III; Salmochelin-S4; Salmochelin-SX; Sulfur; D-tartrate; Thiamin; Thymidine; Toluene; Trehalose; Undecaprenyl phosphate; Xanthosine; Xylan (12 backbone units, 3 glcur side chain); Xylan (4 backbone units, 1 glcur side chain); Xylan (8 backbone units, 2 glcur side chain); D-Xylose.
Boundary reactions, cytosol, leaves the system: 5'-deoxyribose; Heme O; Lipoate (protein bound); Siroheme.